Retinol metabolism in Lacticaseibacillus paracasei subsp. paracasei Lpp14
Subsystem of Lactobacillus paracasei subsp. paracasei Lpp14 (Tjmoutinho/Lactobacillus), a genome-scale metabolic model of Lacticaseibacillus paracasei subsp. paracasei Lpp14. It holds 4 reactions and 4 genes.
The model file names no subsystems; reactions are grouped by the subsystem or pathway that their identifiers have in BiGG, VMH, KEGG or MetaCyc, so a group may be only a fragment of its pathway.

1. Palmitoyl-CoA:retinol O-acyltransferase (rxn01701_c), EC 2.3.1.76
   Palmitoyl-CoA + Retinol <-> CoA + Retinol palmitate  (cytosol)
   Genes: 1256204_._3_._peg_._934

2. Acyl-CoA:retinol O-acyltransferase (rxn06160_c), EC 2.3.1.76
   Retinol + Acyl-CoA <-> CoA + H+ + Retinyl ester  (cytosol)
   Genes: 1256204_._3_._peg_._934

3. Retinol:NAD+ oxidoreductase (rxn01530_c), EC 1.1.1.1, 1.1.1.105
   NAD + Retinol <-> NADH + H+ + Retinal  (cytosol)
   Genes: 1256204_._3_._peg_._2197 or 1256204_._3_._peg_._627 or 1256204_._3_._peg_._668

4. Palmitoyl-CoA:retinol O-acyltransferase (rxn11892_c), EC 2.3.1.76
   Palmitoyl-CoA + 11-cis-Retinol <-> CoA + 11-cis-Retinyl palmitate  (cytosol)
   Genes: 1256204_._3_._peg_._934

Genes: 1256204_._3_._peg_._934, 1256204_._3_._peg_._2197, 1256204_._3_._peg_._627, 1256204_._3_._peg_._668